Sulfur cycle - Drosophila virilis
KEGG pathway dvi01320
Organism: Drosophila virilis (Eukaryotes > Animals > Insects > Diptera)
Derived from the reference map by orthology, which does not show that the pathway is active here.
Class: Pathway map

[Reactions]
* Sulfate => Adenylyl sulfate. ATP + Sulfate <=> Diphosphate + Adenylyl sulfate (R00529, EC 2.7.7.4). Catalysed by 3'-phosphoadenosine 5'-phosphosulfate synthase: Papss (6623014).
* Adenylyl sulfate => 3'-Phosphoadenylyl sulfate. ATP + Adenylyl sulfate <=> ADP + 3'-Phosphoadenylyl sulfate (R00509, EC 2.7.1.25). Catalysed by 3'-phosphoadenosine 5'-phosphosulfate synthase: Papss.
